AA7 (Toepfer-Lab/C7-maize-syncom): Tyrosine, Tryptophan, and Phenylalanine Metabolism
Organism: an organism or community that the file does not name
19 reactions and 28 genes.
The model file names no subsystems; reactions are grouped by the subsystem or pathway that their identifiers have in BiGG, VMH, KEGG or MetaCyc, so a group may be only a fragment of its pathway.

- H2O + Indole 3 acetaldehyde + NADP+ → 2 H+ + Indole 3 acetate + NADPH in the cytosol. Aldehyde dehydrogenase  indole 3 acetaldehyde  NADP (EC 1.2.1.5), encoded by WP_027918585.1 or WP_237772751.1.
- D-Erythrose 4-phosphate + H2O + Phosphoenolpyruvate → 2-Dehydro-3-deoxy-D-arabino-heptonate 7-phosphate + Phosphate in the cytosol. 3-deoxy-D-arabino-heptulosonate 7-phosphate synthetase (EC 2.5.1.54), encoded by WP_027919639.1 or WP_079227016.1 or WP_079228251.1.
- 2-Dehydro-3-deoxy-D-arabino-heptonate 7-phosphate → 3-Dehydroquinate + Phosphate in the cytosol. 3-dehydroquinate synthase (EC 4.2.3.4), encoded by WP_079230045.1.
- 3-Dehydroquinate → 3-Dehydroshikimate + H2O in the cytosol. 3-dehydroquinate dehydratase, irreversible (EC 4.2.1.10), encoded by WP_079227403.1 or WP_079229809.1.
- 3-Dehydroshikimate + H+ + NADPH ⇌ NADP+ + Shikimate in the cytosol. Shikimate dehydrogenase (EC 1.1.1.25, 1.1.1.282), encoded by WP_079227502.1 or WP_079227573.1 or WP_079228656.1 or WP_079230239.1.
- ATP + Shikimate → ADP + H+ + Shikimate 5-phosphate in the cytosol. Shikimate kinase (EC 2.7.1.71), encoded by WP_027920998.1.
- Phosphoenolpyruvate + Shikimate 5-phosphate ⇌ 5-O-(1-Carboxyvinyl)-3-phosphoshikimate + Phosphate in the cytosol. 3-phosphoshikimate 1-carboxyvinyltransferase (EC 2.5.1.19), no gene assigned.
- 5-O-(1-Carboxyvinyl)-3-phosphoshikimate → Chorismate + Phosphate in the cytosol. Chorismate synthase (EC 4.2.3.5), encoded by WP_079226995.1.
- Chorismate + L-Glutamine → Anthranilate + L-Glutamate + H+ + Pyruvate in the cytosol. Anthranilate synthase (EC 4.1.3.27), encoded by WP_079226331.1 and WP_079226333.1.
- Anthranilate + 5-Phospho-alpha-D-ribose 1-diphosphate → Diphosphate + N-(5-Phospho-D-ribosyl)anthranilate in the cytosol. Anthranilate phosphoribosyltransferase (EC 2.4.2.18), encoded by WP_027917443.1 or WP_079227314.1.
- N-(5-Phospho-D-ribosyl)anthranilate → 1-(2-Carboxyphenylamino)-1-deoxy-D-ribulose 5-phosphate in the cytosol. Phosphoribosylanthranilate isomerase (irreversible) (EC 5.3.1.24), no gene assigned.
- 1-(2-Carboxyphenylamino)-1-deoxy-D-ribulose 5-phosphate + H+ → C'-(3-Indolyl)-glycerol 3-phosphate + CO2 + H2O in the cytosol. Indole-3-glycerol-phosphate synthase (EC 4.1.1.48), encoded by WP_079226334.1.
- C'-(3-Indolyl)-glycerol 3-phosphate → Glyceraldehyde 3-phosphate + Indole in the cytosol. Tryptophan synthase (indoleglycerol phosphate) (EC 4.1.2.8, 4.2.1.20), encoded by WP_027917146.1 and WP_079230232.1.
- Indole + L-Serine → H2O + L-Tryptophan in the cytosol. Tryptophan synthase (indole) (EC 4.2.1.122, 4.2.1.20), encoded by WP_027917146.1 and WP_079230232.1.
- 2-Oxoglutarate + L-Phenylalanine ⇌ L-Glutamate + Phenylpyruvate in the cytosol. Phenylalanine transaminase (EC 2.6.1.1, 2.6.1.5, 2.6.1.57, 2.6.1.9), encoded by WP_079226490.1 or WP_079226965.1 or WP_079227063.1 or WP_079228360.1 or WP_079229645.1.
- 2-Oxoglutarate + L-Tyrosine ⇌ 3-(4-Hydroxyphenyl)pyruvate + L-Glutamate in the cytosol. Tyrosine transaminase (EC 2.6.1.1, 2.6.1.5, 2.6.1.57, 2.6.1.9), encoded by WP_079226490.1 or WP_079226965.1 or WP_079227063.1 or WP_079228360.1 or WP_079229645.1.
- Chorismate → Prephenate in the cytosol. Chorismate mutase (EC 5.4.99.5), encoded by WP_079226950.1.
- NAD+ + Prephenate → 3-(4-Hydroxyphenyl)pyruvate + CO2 + NADH in the cytosol. Prephenate dehydrogenase (EC 1.3.1.12), encoded by WP_079226951.1.
- H+ + Prephenate → CO2 + H2O + Phenylpyruvate in the cytosol. Prephenate dehydratase (EC 4.2.1.51, 4.2.1.91), encoded by WP_079226950.1.